Metabolic pathways - Chryseobacterium capnotolerans (part 4 of 6)
KEGG pathway ccao01100
Organism: Chryseobacterium capnotolerans (Prokaryotes > Bacteria > Bacteroidota > Chryseobacterium)
Derived from the reference map by orthology, which does not show that the pathway is active here.

## Phenylalanine biosynthesis, chorismate => phenylpyruvate => phenylalanine (module M00024, partly present)
3. Phenylpyruvate <=> L-Phenylalanine. L-Phenylalanine + 2-Oxoglutarate <=> Phenylpyruvate + L-Glutamate (R00694, EC 2.6.1.1, 2.6.1.9). Catalysed by aspartate aminotransferase: H5J24_02445, H5J24_08805, H5J24_11415; histidinol-phosphate aminotransferase: hisC.

## Assimilatory sulfate reduction, sulfate => H2S (module M00176, partly present)
1. Sulfate <=> Adenylyl sulfate. ATP + Sulfate <=> Diphosphate + Adenylyl sulfate (R00529, EC 2.7.7.4). Catalysed by sulfate adenylyltransferase subunit 1: H5J24_09650; sulfate adenylyltransferase subunit 2: cysD (H5J24_09655).
2. Adenylyl sulfate <=> 3'-Phosphoadenylyl sulfate. Reaction R00509. No gene is listed for this step.
3. 3'-Phosphoadenylyl sulfate <=> Sulfite. Thioredoxin + 3'-Phosphoadenylyl sulfate <=> Thioredoxin disulfide + Sulfite + Adenosine 3',5'-bisphosphate (R02021, EC 1.8.4.8). Catalysed by phosphoadenosine phosphosulfate reductase: H5J24_09660.
4. Sulfite <=> Hydrogen sulfide. Hydrogen sulfide + 3 NADP+ + 3 H2O <=> Sulfite + 3 NADPH + 3 H+ (R00858, EC 1.8.1.2). Catalysed by sulfite reductase (NADPH) flavoprotein alpha-component: H5J24_09630; sulfite reductase (NADPH) hemoprotein beta-component: H5J24_09625.

## Isoleucine biosynthesis, pyruvate => 2-oxobutanoate (module M00535, partly present)
1. Pyruvate <=> (R)-2-Methylmalate. Reaction R07399. No gene is listed for this step.
2. (R)-2-Methylmalate <=> 2-Methylmaleate. (R)-2-Methylmalate <=> 2-Methylmaleate + H2O (R03896, EC 4.2.1.35). Catalysed by 3-isopropylmalate/(R)-2-methylmalate dehydratase large subunit: leuC; 3-isopropylmalate/(R)-2-methylmalate dehydratase small subunit: leuD.
3. 2-Methylmaleate <=> D-erythro-3-Methylmalate. 2-Methylmaleate + H2O <=> D-erythro-3-Methylmalate (R03898, EC 4.2.1.35). Catalysed by 3-isopropylmalate/(R)-2-methylmalate dehydratase large subunit: leuC; 3-isopropylmalate/(R)-2-methylmalate dehydratase small subunit: leuD.
4. D-erythro-3-Methylmalate <=> 2-Oxobutanoate. 2-Oxobutanoate + CO2 + NADH + H+ <=> D-erythro-3-Methylmalate + NAD+ (R00994, EC 1.1.1.85). Catalysed by 3-isopropylmalate dehydrogenase: leuB.

## Molybdenum cofactor biosynthesis, GTP => molybdenum cofactor (module M00880, partly present)
1. GTP <=> (8S)-3',8-Cyclo-7,8-dihydroguanosine 5'-triphosphate. GTP + S-Adenosyl-L-methionine + Reduced acceptor <=> (8S)-3',8-Cyclo-7,8-dihydroguanosine 5'-triphosphate + 5'-Deoxyadenosine + L-Methionine + Acceptor (R09394, EC 4.1.99.22). Catalysed by GTP 3',8-cyclase: moaA (H5J24_11695).
2. (8S)-3',8-Cyclo-7,8-dihydroguanosine 5'-triphosphate <=> Precursor Z. (8S)-3',8-Cyclo-7,8-dihydroguanosine 5'-triphosphate + H2O <=> Precursor Z + Diphosphate (R11372, EC 4.6.1.17). Catalysed by cyclic pyranopterin monophosphate synthase: moaC (H5J24_11705).
3. Precursor Z <=> Molybdopterin. Precursor Z + 2 Thiocarboxy-[sulfur-carrier protein] <=> Molybdopterin + 2 Sulfur-carrier protein (R09395, EC 2.8.1.12). Catalysed by molybdopterin synthase catalytic subunit: H5J24_11750.
4. Molybdopterin <=> Adenylated molybdopterin. Reaction R09726. No gene is listed for this step.
5. Adenylated molybdopterin <=> Molybdoenzyme molybdenum cofactor. Reaction R09735. No gene is listed for this step.

## Hydroxyproline degradation, trans-4-hydroxy-L-proline => 2-oxoglutarate (module M00948, partly present)
1. Hydroxyproline <=> cis-4-Hydroxy-D-proline (R03296, EC 5.1.1.8). Catalysed by 4-hydroxyproline epimerase: H5J24_09715.
2. cis-4-Hydroxy-D-proline <=> 1-Pyrroline-4-hydroxy-2-carboxylate. Reaction R11428. No gene is listed for this step.
3. 1-Pyrroline-4-hydroxy-2-carboxylate <=> 2,5-Dioxopentanoate. 1-Pyrroline-4-hydroxy-2-carboxylate + H2O <=> 2,5-Dioxopentanoate + Ammonia (R02280, EC 3.5.4.22). Catalysed by 1-pyrroline-4-hydroxy-2-carboxylate deaminase: H5J24_09725.
4. 2,5-Dioxopentanoate <=> 2-Oxoglutarate. 2,5-Dioxopentanoate + NADP+ + H2O <=> 2-Oxoglutarate + NADPH + H+ (R00264, EC 1.2.1.26, 1.2.1.3). Catalysed by aldehyde dehydrogenase (NAD+): H5J24_06370, H5J24_08330, H5J24_09805; 2,5-dioxopentanoate dehydrogenase: H5J24_09720.

## Propanoyl-CoA metabolism, propanoyl-CoA => succinyl-CoA (module M00741, partly present)
1. Propanoyl-CoA <=> (S)-Methylmalonyl-CoA. Reaction R01859. No gene is listed for this step.
2. (S)-Methylmalonyl-CoA <=> (R)-Methylmalonyl-CoA. (R)-Methylmalonyl-CoA <=> (S)-Methylmalonyl-CoA (R02765, EC 5.1.99.1). Catalysed by methylmalonyl-CoA/ethylmalonyl-CoA epimerase: mce (H5J24_18560).
3. (R)-Methylmalonyl-CoA <=> Succinyl-CoA (R00833, EC 5.4.99.2). Catalysed by methylmalonyl-CoA mutase: H5J24_08480.

## Glycogen degradation, glycogen => glucose-6P (module M00855, partly present)
1. Starch <=> D-Glucose 1-phosphate. Starch + Orthophosphate <=> Amylose + D-Glucose 1-phosphate (R02111, EC 2.4.1.1). Catalysed by glycogen phosphorylase: glgP (H5J24_17965).
2. D-Glucose 1-phosphate <=> D-Glucose 6-phosphate (R08639, EC 5.4.2.2). Catalysed by phosphoglucomutase: H5J24_08795.

## Guanine ribonucleotide degradation, GMP => Urate (module M00959, partly present)
1. GMP <=> Guanosine. GMP + H2O <=> Guanosine + Orthophosphate (R01227, EC 3.1.3.5). Catalysed by 5'-nucleotidase: H5J24_02000; 5'/3'-nucleotidase: surE.
2. Guanosine <=> Guanine. Guanosine + Orthophosphate <=> Guanine + alpha-D-Ribose 1-phosphate (R02147, EC 2.4.2.1). Catalysed by purine-nucleoside phosphorylase: H5J24_01225; purine-nucleoside phosphorylase: deoD.
3. Guanine <=> Xanthine. Reaction R01676. No gene is listed for this step.
4. Xanthine <=> Urate. Reaction R02103 or R02107. No gene is listed for this step.

## UDP-GalNAcA biosynthesis, UDP-GlcNAc => UDP-GalNAcA (module M01036, partly present)
1. UDP-N-acetyl-alpha-D-glucosamine <=> UDP-N-acetyl-2-amino-2-deoxy-D-glucuronate. UDP-N-acetyl-alpha-D-glucosamine + 2 NAD+ + H2O <=> UDP-N-acetyl-2-amino-2-deoxy-D-glucuronate + 2 NADH + 2 H+ (R00421, EC 1.1.1.136). Catalysed by UDP-N-acetyl-D-glucosamine/UDP-N-acetyl-D-galactosamine dehydrogenase: H5J24_03245.
2. UDP-N-acetyl-2-amino-2-deoxy-D-glucuronate <=> UDP-N-acetyl-D-galactosaminuronic acid. Reaction R08706. No gene is listed for this step.
3. From the substrate of step 1: UDP-N-acetyl-alpha-D-glucosamine <=> UDP-N-acetyl-D-galactosamine. Reaction R00418. No gene is listed for this step.
4. UDP-N-acetyl-D-galactosamine <=> UDP-N-acetyl-D-galactosaminuronic acid. UDP-N-acetyl-D-galactosamine + 2 NAD+ + H2O <=> UDP-N-acetyl-D-galactosaminuronic acid + 2 NADH + 2 H+ (R06894, EC 1.1.1.-). Catalysed by UDP-N-acetyl-D-glucosamine/UDP-N-acetyl-D-galactosamine dehydrogenase: H5J24_03245.

## UDP-MurNAc biosynthesis, anhMurNAc => UDP-MurNAc (module M00996, partly present)
1. 1,6-Anhydro-N-acetyl-beta-muramate <=> N-Acetylmuramic acid 6-phosphate. Reaction R12755. No gene is listed for this step.
2. N-Acetylmuramic acid 6-phosphate <=> N-Acetylmuramate. Reaction R11785. No gene is listed for this step.
3. N-Acetylmuramate <=> N-Acetylmuramic acid alpha-1-phosphate. N-Acetylmuramate + ATP <=> N-Acetylmuramic acid alpha-1-phosphate + ADP (R11024, EC 2.7.1.221). Catalysed by N-acetylmuramate 1-kinase: H5J24_21140.
4. N-Acetylmuramic acid alpha-1-phosphate <=> UDP-N-acetylmuramate. N-Acetylmuramic acid alpha-1-phosphate + UTP <=> UDP-N-acetylmuramate + Diphosphate (R11025, EC 2.7.7.99). Catalysed by N-acetyl-alpha-D-muramate 1-phosphate uridylyltransferase: H5J24_21150.

## Zeaxanthin biosynthesis, lycopene => beta-carotene => zeaxanthin (module M01045, partly present)
1. Lycopene <=> gamma-Carotene. Reaction R05341. No gene is listed for this step.
2. gamma-Carotene <=> beta-Carotene. Reaction R03824. No gene is listed for this step.
3. beta-Carotene => beta-Cryptoxanthin. beta-Carotene + 2 Reduced ferredoxin + H+ + Oxygen <=> beta-Cryptoxanthin + 2 Oxidized ferredoxin + H2O (R07558, EC 1.14.15.24). Catalysed by beta-carotene 3-hydroxylase: H5J24_07355.
4. beta-Cryptoxanthin => Zeaxanthin. beta-Cryptoxanthin + 2 Reduced ferredoxin + H+ + Oxygen <=> Zeaxanthin + 2 Oxidized ferredoxin + H2O (R07559, EC 1.14.15.24). Catalysed by beta-carotene 3-hydroxylase: H5J24_07355.

## Further reactions
(S)-3-Hydroxyhexadecanoyl-CoA <=> 3-Oxopalmitoyl-CoA. (S)-3-Hydroxyhexadecanoyl-CoA + NAD+ <=> 3-Oxopalmitoyl-CoA + NADH + H+ (R04737, EC 1.1.1.35). Catalysed by 3-hydroxyacyl-CoA dehydrogenase: H5J24_04465; 3-hydroxyacyl-CoA dehydrogenase: H5J24_10815.
3-Oxopalmitoyl-CoA <=> Tetradecanoyl-CoA + Acetyl-CoA. Tetradecanoyl-CoA + Acetyl-CoA <=> CoA + 3-Oxopalmitoyl-CoA (R03991, EC 2.3.1.16). Catalysed by acetyl-CoA acyltransferase: H5J24_10825.
(S)-3-Hydroxytetradecanoyl-CoA <=> 3-Oxotetradecanoyl-CoA. (S)-3-Hydroxytetradecanoyl-CoA + NAD+ <=> 3-Oxotetradecanoyl-CoA + NADH (R04739, EC 1.1.1.35). Catalysed by 3-hydroxyacyl-CoA dehydrogenase: H5J24_04465; 3-hydroxyacyl-CoA dehydrogenase: H5J24_10815.
3-Oxotetradecanoyl-CoA <=> Lauroyl-CoA + Acetyl-CoA. Lauroyl-CoA + Acetyl-CoA <=> CoA + 3-Oxotetradecanoyl-CoA (R03858, EC 2.3.1.16). Catalysed by acetyl-CoA acyltransferase: H5J24_10825.
(S)-3-Hydroxydodecanoyl-CoA <=> 3-Oxododecanoyl-CoA. (S)-3-Hydroxydodecanoyl-CoA + NAD+ <=> 3-Oxododecanoyl-CoA + NADH + H+ (R04741, EC 1.1.1.35). Catalysed by 3-hydroxyacyl-CoA dehydrogenase: H5J24_04465; 3-hydroxyacyl-CoA dehydrogenase: H5J24_10815.
3-Oxododecanoyl-CoA <=> Decanoyl-CoA + Acetyl-CoA. Decanoyl-CoA + Acetyl-CoA <=> CoA + 3-Oxododecanoyl-CoA (R04742, EC 2.3.1.16). Catalysed by acetyl-CoA acyltransferase: H5J24_10825.
(S)-Hydroxydecanoyl-CoA <=> 3-Oxodecanoyl-CoA. (S)-Hydroxydecanoyl-CoA + NAD+ <=> 3-Oxodecanoyl-CoA + NADH + H+ (R04743, EC 1.1.1.35). Catalysed by 3-hydroxyacyl-CoA dehydrogenase: H5J24_04465; 3-hydroxyacyl-CoA dehydrogenase: H5J24_10815.
3-Oxodecanoyl-CoA <=> Octanoyl-CoA + Acetyl-CoA. Octanoyl-CoA + Acetyl-CoA <=> CoA + 3-Oxodecanoyl-CoA (R03778, EC 2.3.1.16). Catalysed by acetyl-CoA acyltransferase: H5J24_10825.
(S)-3-Hydroxyoctanoyl-CoA <=> 3-Oxooctanoyl-CoA. (S)-3-Hydroxyoctanoyl-CoA + NAD+ <=> 3-Oxooctanoyl-CoA + NADH + H+ (R04745, EC 1.1.1.35). Catalysed by 3-hydroxyacyl-CoA dehydrogenase: H5J24_04465; 3-hydroxyacyl-CoA dehydrogenase: H5J24_10815.
3-Oxooctanoyl-CoA <=> Hexanoyl-CoA + Acetyl-CoA. Hexanoyl-CoA + Acetyl-CoA <=> CoA + 3-Oxooctanoyl-CoA (R04747, EC 2.3.1.16). Catalysed by acetyl-CoA acyltransferase: H5J24_10825.
(S)-Hydroxyhexanoyl-CoA <=> 3-Oxohexanoyl-CoA. (S)-Hydroxyhexanoyl-CoA + NAD+ <=> 3-Oxohexanoyl-CoA + NADH + H+ (R04748, EC 1.1.1.35). Catalysed by 3-hydroxyacyl-CoA dehydrogenase: H5J24_04465; 3-hydroxyacyl-CoA dehydrogenase: H5J24_10815.
3-Oxohexanoyl-CoA <=> Butanoyl-CoA + Acetyl-CoA. Acetyl-CoA + Butanoyl-CoA <=> CoA + 3-Oxohexanoyl-CoA (R01177, EC 2.3.1.16, 2.3.1.9). Catalysed by acetyl-CoA C-acetyltransferase: H5J24_08555, H5J24_11015, H5J24_21415; acetyl-CoA acyltransferase: H5J24_10825.
Crotonoyl-CoA <=> (S)-3-Hydroxybutanoyl-CoA. (S)-3-Hydroxybutanoyl-CoA <=> Crotonoyl-CoA + H2O (R03026, EC 4.2.1.150). Catalysed by short-chain-enoyl-CoA hydratase: H5J24_05935, H5J24_24300.
(S)-3-Hydroxybutanoyl-CoA <=> Acetoacetyl-CoA. (S)-3-Hydroxybutanoyl-CoA + NAD+ <=> Acetoacetyl-CoA + NADH + H+ (R01975, EC 1.1.1.35). Catalysed by 3-hydroxyacyl-CoA dehydrogenase: H5J24_04465; 3-hydroxyacyl-CoA dehydrogenase: H5J24_10815.
Acetoacetyl-CoA <=> Acetyl-CoA. 2 Acetyl-CoA <=> CoA + Acetoacetyl-CoA (R00238, EC 2.3.1.16, 2.3.1.9). Catalysed by acetyl-CoA C-acetyltransferase: H5J24_08555, H5J24_11015, H5J24_21415; acetyl-CoA acyltransferase: H5J24_10825.
3-Oxo-OPC8-CoA <=> OPC6-CoA. OPC6-CoA + Acetyl-CoA <=> CoA + 3-Oxo-OPC8-CoA (R07891, EC 2.3.1.16). Catalysed by acetyl-CoA acyltransferase: H5J24_10825.
3-Oxo-OPC6-CoA <=> OPC4-CoA. OPC4-CoA + Acetyl-CoA <=> CoA + 3-Oxo-OPC6-CoA (R07895, EC 2.3.1.16). Catalysed by acetyl-CoA acyltransferase: H5J24_10825.
3-Oxo-OPC4-CoA <=> (+)-7-Isojasmonic acid CoA. (+)-7-Isojasmonic acid CoA + Acetyl-CoA <=> CoA + 3-Oxo-OPC4-CoA (R07899, EC 2.3.1.16). Catalysed by acetyl-CoA acyltransferase: H5J24_10825.
(2S)-Ethylmalonyl-CoA <=> (2R)-Ethylmalonyl-CoA (R09979, EC 5.1.99.1). Catalysed by methylmalonyl-CoA/ethylmalonyl-CoA epimerase: mce.
2-Oxoglutarate <=> L-Glutamate. L-Glutamate + NADP+ + H2O <=> 2-Oxoglutarate + Ammonia + NADPH + H+ (R00248, EC 1.4.1.4). Catalysed by glutamate dehydrogenase (NADP+): gdhA (H5J24_21870).
D-Erythrose 4-phosphate + Glycerone phosphate <=> Sedoheptulose 1,7-bisphosphate. Sedoheptulose 1,7-bisphosphate <=> Glycerone phosphate + D-Erythrose 4-phosphate (R01829, EC 4.1.2.13). Catalysed by fructose-bisphosphate aldolase, class II: fbaA.
5'-Methylthioadenosine <=> 5-Methylthio-D-ribose. 5'-Methylthioadenosine + H2O <=> Adenine + 5-Methylthio-D-ribose (R01401, EC 3.2.2.9). Catalysed by adenosylhomocysteine nucleosidase: H5J24_09140.
Isopentenyl diphosphate <=> Dimethylallyl diphosphate (R01123, EC 5.3.3.2). Catalysed by isopentenyl-diphosphate Delta-isomerase: idi (H5J24_13645).
5-Oxopentanoate <=> Glutarate. 5-Oxopentanoate + NAD+ + H2O <=> Glutarate + NADH + H+ (R02401, EC 1.2.1.20). Catalysed by succinate-semialdehyde dehydrogenase / glutarate-semialdehyde dehydrogenase: H5J24_00860.
Glutaryl-CoA <=> Crotonoyl-CoA. Glutaryl-CoA + Electron-transferring flavoprotein <=> Crotonoyl-CoA + Reduced electron-transferring flavoprotein + CO2 (R02488, EC 1.3.8.6). Catalysed by glutaryl-CoA dehydrogenase: H5J24_11360.
L-2-Aminoadipate 6-semialdehyde <=> L-2-Aminoadipate (R13037). Catalysed by L-aminoadipate-semialdehyde dehydrogenase: H5J24_10655.
Hydroxypyruvate <=> D-Glycerate. D-Glycerate + NAD+ <=> Hydroxypyruvate + NADH + H+ (R01388, EC 1.1.1.26). Catalysed by glyoxylate reductase: H5J24_06965.
2-Phosphoglycolate <=> Glycolate. 2-Phosphoglycolate + H2O <=> Glycolate + Orthophosphate (R01334, EC 3.1.3.18). Catalysed by phosphoglycolate phosphatase: H5J24_07590.
Glycine <=> Ammonia. Glycine + Tetrahydrofolate + NAD+ <=> 5,10-Methylenetetrahydrofolate + Ammonia + CO2 + NADH + H+ (R01221, EC 1.4.1.27). Catalysed by dihydrolipoyl dehydrogenase: lpdA; glycine cleavage system H protein: gcvH (H5J24_19110).
Uridine <=> alpha-D-Ribose 1-phosphate. Uridine + Orthophosphate <=> Uracil + alpha-D-Ribose 1-phosphate (R01876, EC 2.4.2.3). Catalysed by uridine phosphorylase: H5J24_11250.
Dimethylbenzimidazole <=> N1-(5-Phospho-alpha-D-ribosyl)-5,6-dimethylbenzimidazole. Nicotinate D-ribonucleotide + Dimethylbenzimidazole <=> Nicotinate + N1-(5-Phospho-alpha-D-ribosyl)-5,6-dimethylbenzimidazole + H+ (R04148, EC 2.4.2.21). Catalysed by nicotinate-nucleotide--dimethylbenzimidazole phosphoribosyltransferase: cobT (H5J24_14985).
N1-(5-Phospho-alpha-D-ribosyl)-5,6-dimethylbenzimidazole <=> alpha-Ribazole. N1-(5-Phospho-alpha-D-ribosyl)-5,6-dimethylbenzimidazole + H2O <=> alpha-Ribazole + Orthophosphate (R04594, EC 3.1.3.73). Catalysed by alpha-ribazole phosphatase: H5J24_14975.
Adenosine-GDP-cobinamide + alpha-Ribazole <=> Cobamide coenzyme. Cobamide coenzyme + GMP <=> Adenosine-GDP-cobinamide + alpha-Ribazole (R05223, EC 2.7.8.26). Catalysed by adenosylcobinamide-GDP ribazoletransferase: H5J24_14980.
3,4-Dihydroxy-L-phenylalanine <=> 4,5-seco-Dopa. 3,4-Dihydroxy-L-phenylalanine + Oxygen <=> 4,5-seco-Dopa (R08836, EC 1.13.11.-). Catalysed by 4,5-DOPA dioxygenase extradiol: ygiD (H5J24_19010).
Coproporphyrin III <=> Fe-coproporphyrin III. Fe-coproporphyrin III + 2 H+ <=> Coproporphyrin III + Fe2+ (R11329, EC 4.99.1.9). Catalysed by protoporphyrin/coproporphyrin ferrochelatase: hemH.
L-Leucine <=> 4-Methyl-2-oxopentanoate. L-Leucine + 2-Oxoglutarate <=> 4-Methyl-2-oxopentanoate + L-Glutamate (R01090, EC 2.6.1.42). Catalysed by branched-chain amino acid aminotransferase: H5J24_11515, ilvE.
4-Methyl-2-oxopentanoate + Thiamin diphosphate <=> 3-Methyl-1-hydroxybutyl-ThPP + CO2 (R07601, EC 1.2.4.4). Catalysed by 2-oxoisovalerate dehydrogenase E1 component: H5J24_14500.
3-Methyl-1-hydroxybutyl-ThPP + Enzyme N6-(lipoyl)lysine <=> [Dihydrolipoyllysine-residue (2-methylpropanoyl)transferase] S-(3-methylbutanoyl)dihydrolipoyllysine + Thiamin diphosphate (R07602, EC 1.2.4.4). Catalysed by 2-oxoisovalerate dehydrogenase E1 component: H5J24_14500.
3-Methylcrotonyl-CoA <=> 3-Methylglutaconyl-CoA. ATP + 3-Methylcrotonyl-CoA + HCO3- <=> ADP + Orthophosphate + 3-Methylglutaconyl-CoA (R04138, EC 6.4.1.4). Catalysed by 3-methylcrotonyl-CoA carboxylase beta subunit: H5J24_19065.
(S)-3-Hydroxy-3-methylglutaryl-CoA <=> Acetoacetate. (S)-3-Hydroxy-3-methylglutaryl-CoA <=> Acetyl-CoA + Acetoacetate (R01360, EC 4.1.3.4). Catalysed by hydroxymethylglutaryl-CoA lyase: H5J24_22240.
D-Mannose 1-phosphate <=> GDP-mannose. GTP + D-Mannose 1-phosphate <=> Diphosphate + GDP-mannose (R00885, EC 2.7.7.13). Catalysed by mannose-1-phosphate guanylyltransferase: H5J24_03255, H5J24_22480.
Oxaloacetate <=> L-Aspartate. L-Aspartate + 2-Oxoglutarate <=> Oxaloacetate + L-Glutamate (R00355, EC 2.6.1.1). Catalysed by aspartate aminotransferase: H5J24_02445, H5J24_08805, H5J24_11415.
Anthraniloyl-CoA <=> 2-Methylquinolin-4-ol. Anthraniloyl-CoA + 2 Malonyl-CoA <=> 2-Methylquinolin-4-ol + 3 CO2 + 3 CoA (R12049, EC 2.3.1.-). Catalysed by acyl carrier protein: H5J24_00885, H5J24_05305, H5J24_20925, H5J24_20955, H5J24_24440, H5J24_24500.
Indoleglycerol phosphate <=> Indole. Indoleglycerol phosphate <=> Indole + D-Glyceraldehyde 3-phosphate (R02340, EC 4.2.1.20). Catalysed by tryptophan synthase alpha chain: H5J24_13895; tryptophan synthase beta chain: trpB.
2-Dehydro-3-deoxy-D-arabino-heptonate 7-phosphate <=> 3-Dehydroquinate. 2-Dehydro-3-deoxy-D-arabino-heptonate 7-phosphate <=> 3-Dehydroquinate + Orthophosphate (R03083, EC 4.2.3.4). Catalysed by 3-dehydroquinate synthase: aroB (H5J24_09985).
3-Dehydroquinate <=> 3-Dehydroshikimate. 3-Dehydroquinate <=> 3-Dehydroshikimate + H2O (R03084, EC 4.2.1.10). Catalysed by 3-dehydroquinate dehydratase II: H5J24_20705.
Shikimate <=> Shikimate 3-phosphate. ATP + Shikimate <=> ADP + Shikimate 3-phosphate (R02412, EC 2.7.1.71). Catalysed by shikimate kinase: H5J24_17925.
Acetate <=> Acetyl-CoA. ATP + Acetate + CoA <=> AMP + Diphosphate + Acetyl-CoA (R00235, EC 6.2.1.1). Catalysed by acetyl-CoA synthetase: acs (H5J24_13125).
10-Formyltetrahydrofolate <=> 5,10-Methenyltetrahydrofolate. 5,10-Methenyltetrahydrofolate + H2O <=> 10-Formyltetrahydrofolate + H+ (R01655, EC 3.5.4.9). Catalysed by methylenetetrahydrofolate dehydrogenase (NADP+) / methenyltetrahydrofolate cyclohydrolase: H5J24_23965.
5,10-Methenyltetrahydrofolate <=> 5,10-Methylenetetrahydrofolate. 5,10-Methylenetetrahydrofolate + NADP+ <=> 5,10-Methenyltetrahydrofolate + NADPH (R01220, EC 1.5.1.5). Catalysed by methylenetetrahydrofolate dehydrogenase (NADP+) / methenyltetrahydrofolate cyclohydrolase: H5J24_23965.
5,10-Methylenetetrahydrofolate <=> 5-Methyltetrahydrofolate. 5-Methyltetrahydrofolate + NAD+ <=> 5,10-Methylenetetrahydrofolate + NADH + H+ (R07168, EC 1.5.1.54). Catalysed by methylenetetrahydrofolate reductase (NADH): metF (H5J24_19785).
3-Amino-2-oxopropyl phosphate <=> Pyridoxine phosphate. 3-Amino-2-oxopropyl phosphate + 1-Deoxy-D-xylulose 5-phosphate <=> Pyridoxine phosphate + Orthophosphate + 2 H2O (R05838, EC 2.6.99.2). Catalysed by pyridoxine 5-phosphate synthase: H5J24_04680.
Pyridoxine phosphate <=> Pyridoxal phosphate. Pyridoxine phosphate + Oxygen <=> Hydrogen peroxide + Pyridoxal phosphate (R00278, EC 1.4.3.5). Catalysed by pyridoxamine 5'-phosphate oxidase: pdxH (H5J24_02850).
(R)-5-Diphosphomevalonate <=> Isopentenyl diphosphate. ATP + (R)-5-Diphosphomevalonate <=> ADP + Orthophosphate + Isopentenyl diphosphate + CO2 (R01121, EC 4.1.1.33). Catalysed by diphosphomevalonate decarboxylase: H5J24_04715.
D-Glyceraldehyde 3-phosphate <=> 3-Phospho-D-glycerate. D-Glyceraldehyde 3-phosphate + NADP+ + H2O <=> 3-Phospho-D-glycerate + NADPH + H+ (R01058, EC 1.2.1.9). Catalysed by glyceraldehyde-3-phosphate dehydrogenase (NADP+): H5J24_07020.
Thiamin monophosphate <=> Thiamine. Thiamin monophosphate + H2O <=> Thiamine + Orthophosphate (R02135, EC 3.1.3.1, 3.1.3.100). Catalysed by alkaline phosphatase: H5J24_00100; ribosome biogenesis GTPase / thiamine phosphate phosphatase: rsgA (H5J24_11570).
2-trans,6-trans-Farnesal <=> Farnesoic acid. 2-trans,6-trans-Farnesal + NAD+ + H2O <=> Farnesoic acid + NADH + H+ (R08146, EC 1.2.1.3). Catalysed by aldehyde dehydrogenase (NAD+): H5J24_06370, H5J24_08330, H5J24_09805.
Carbamoyl phosphate <=> N-Carbamoyl-L-aspartate. Carbamoyl phosphate + L-Aspartate <=> Orthophosphate + N-Carbamoyl-L-aspartate (R01397, EC 2.1.3.2). Catalysed by aspartate carbamoyltransferase catalytic subunit: H5J24_13035.
N-Carbamoyl-L-aspartate <=> (S)-Dihydroorotate. (S)-Dihydroorotate + H2O <=> N-Carbamoyl-L-aspartate (R01993, EC 3.5.2.3). Catalysed by dihydroorotase: H5J24_19560.
(S)-Dihydroorotate <=> Orotate. (S)-Dihydroorotate + Quinone <=> Orotate + Hydroquinone (R01868, EC 1.3.5.2). Catalysed by dihydroorotate dehydrogenase: H5J24_21450.
Orotate + 5-Phospho-alpha-D-ribose 1-diphosphate <=> Orotidine 5'-phosphate. Orotidine 5'-phosphate + Diphosphate <=> Orotate + 5-Phospho-alpha-D-ribose 1-diphosphate (R01870, EC 2.4.2.10). Catalysed by uridine monophosphate synthetase: H5J24_02070.
Orotidine 5'-phosphate <=> UMP. Orotidine 5'-phosphate <=> UMP + CO2 (R00965, EC 4.1.1.23). Catalysed by uridine monophosphate synthetase: H5J24_02070.
(Gal)1 (GlcNAc)2 (S)1 <=> (Gal)1 (GlcNAc)1 (S)1. G13074 + H2O <=> G01391 + N-Acetyl-D-glucosamine (R07809, EC 3.2.1.52). Catalysed by hexosaminidase: H5J24_14160.
(Gal)1 (GlcNAc)2 (S)2 <=> (Gal)1 (GlcNAc)1 (S)1. G13073 + H2O <=> G01391 + N-Acetyl-D-glucosamine 6-sulfate (R07810, EC 3.2.1.52). Catalysed by hexosaminidase: H5J24_14160.
S-Adenosyl-L-homocysteine <=> S-Ribosyl-L-homocysteine. S-Adenosyl-L-homocysteine + H2O <=> S-Ribosyl-L-homocysteine + Adenine (R00194, EC 3.2.2.9). Catalysed by adenosylhomocysteine nucleosidase: H5J24_09140.
L-Cystathionine <=> L-Cysteine. L-Cystathionine + H2O <=> L-Cysteine + Ammonia + 2-Oxobutanoate (R01001, EC 4.4.1.1). Catalysed by cystathionine gamma-lyase: H5J24_03980.
7,8-Dihydroneopterin 3'-triphosphate <=> 6-Pyruvoyltetrahydropterin. 7,8-Dihydroneopterin 3'-triphosphate <=> 6-Pyruvoyltetrahydropterin + Triphosphate (R04286, EC 4.2.3.12). Catalysed by 6-pyruvoyltetrahydropterin/6-carboxytetrahydropterin synthase: H5J24_02640.
dTDP <=> dTTP. ATP + dTDP <=> ADP + dTTP (R02093, EC 2.7.4.6). Catalysed by nucleoside-diphosphate kinase: H5J24_11565.
(2R)-3-Sulfolactate <=> 3-Sulfopyruvate. (2R)-3-Sulfolactate + NAD+ <=> 3-Sulfopyruvate + NADH + H+ (R07136, EC 1.1.1.37). Catalysed by malate dehydrogenase: H5J24_03865.
N-Acetylornithine <=> L-Ornithine. N-Acetylornithine + H2O <=> Acetate + L-Ornithine (R00669, EC 3.5.1.16). Catalysed by acetylornithine deacetylase: H5J24_13050.
3-Oxopropanoate <=> Acetyl-CoA. 3-Oxopropanoate + CoA + NAD+ <=> Acetyl-CoA + CO2 + NADH + H+ (R00705, EC 1.2.1.18, 1.2.1.27). Catalysed by malonate-semialdehyde dehydrogenase (acetylating) / methylmalonate-semialdehyde dehydrogenase: H5J24_05955.
3-Oxopropanoate <=> Acetyl-CoA. 3-Oxopropanoate + CoA + NADP+ <=> Acetyl-CoA + CO2 + NADPH + H+ (R00706, EC 1.2.1.18). Catalysed by malonate-semialdehyde dehydrogenase (acetylating) / methylmalonate-semialdehyde dehydrogenase: H5J24_05955.
L-Serine <=> Pyruvate. L-Serine <=> Pyruvate + Ammonia (R00220, EC 4.3.1.17). Catalysed by L-serine dehydratase: H5J24_14890.
3-Aminopropanal <=> beta-Alanine. 3-Aminopropanal + NAD+ + H2O <=> beta-Alanine + NADH + H+ (R00904, EC 1.2.1.3). Catalysed by aldehyde dehydrogenase (NAD+): H5J24_06370, H5J24_08330, H5J24_09805.
8-Amino-7-(carboxyamino)nonanoate <=> Dethiobiotin. 8-Amino-7-(carboxyamino)nonanoate + ATP <=> Dethiobiotin + ADP + Orthophosphate (R12934, EC 6.3.3.3). Catalysed by dethiobiotin synthetase: bioD.
L-Glutamate + L-Cysteine <=> gamma-L-Glutamyl-L-cysteine. ATP + L-Glutamate + L-Cysteine <=> ADP + Orthophosphate + gamma-L-Glutamyl-L-cysteine (R00894, EC 6.3.2.2). Catalysed by glutamate---cysteine ligase / carboxylate-amine ligase: H5J24_08225.
UDP-2-acetamido-2-deoxy-alpha-D-ribo-hex-3-uluronate <=> UDP-2-acetamido-3-amino-2,3-dideoxy-alpha-D-glucuronate. UDP-2-acetamido-2-deoxy-alpha-D-ribo-hex-3-uluronate + L-Glutamate <=> UDP-2-acetamido-3-amino-2,3-dideoxy-alpha-D-glucuronate + 2-Oxoglutarate (R10141, EC 2.6.1.98). Catalysed by UDP-2-acetamido-2-deoxy-ribo-hexuluronate aminotransferase: H5J24_13300.
Decaprenol phosphate + UDP-N-acetyl-D-glucosamine <=> GlcNAc-pyrophosphoryldecaprenol. UDP-N-acetyl-D-glucosamine + Decaprenol phosphate <=> UMP + GlcNAc-pyrophosphoryldecaprenol (R12075, EC 2.7.8.35). Catalysed by UDP-GlcNAc:undecaprenyl-phosphate/decaprenyl-phosphate GlcNAc-1-phosphate transferase: H5J24_09485, H5J24_24630.
GlcNAc-pyrophosphoryldecaprenol + dTDP-L-rhamnose <=> Rhamnosyl-N-acetyl-glucosaminyl-decaprenyl diphosphate. dTDP-L-rhamnose + GlcNAc-pyrophosphoryldecaprenol <=> dTDP + Rhamnosyl-N-acetyl-glucosaminyl-decaprenyl diphosphate (R12077, EC 2.4.1.289). Catalysed by N-acetylglucosaminyl-diphospho-decaprenol L-rhamnosyltransferase: H5J24_20865.
N4-Acetylaminobutanal <=> 4-Acetamidobutanoate. N4-Acetylaminobutanal + NAD+ + H2O <=> 4-Acetamidobutanoate + NADH + H+ (R05050, EC 1.2.1.3). Catalysed by aldehyde dehydrogenase (NAD+): H5J24_06370, H5J24_08330, H5J24_09805.
L-Tyrosine <=> 3,4-Dihydroxy-L-phenylalanine. L-Tyrosine + Oxygen <=> 3,4-Dihydroxy-L-phenylalanine + H2O (R00731, EC 1.14.18.1). Catalysed by tyrosinase: H5J24_06275.
(S)-Malate <=> Pyruvate + CO2. (S)-Malate + NADP+ <=> Pyruvate + CO2 + NADPH + H+ (R00216, EC 1.1.1.40). Catalysed by malate dehydrogenase (oxaloacetate-decarboxylating)(NADP+): H5J24_19145.
Dihydrolipoylprotein <=> Lipoylprotein. Dihydrolipoylprotein + NAD+ <=> Lipoylprotein + NADH + H+ (R03815, EC 1.8.1.4). Catalysed by dihydrolipoyl dehydrogenase: lpdA.
UDP-alpha-D-galactose <=> UDP-glucose. UDP-glucose <=> UDP-alpha-D-galactose (R00291, EC 5.1.3.2). Catalysed by UDP-glucose 4-epimerase: galE (H5J24_13295).
1-Acyl-sn-glycerol 3-phosphate <=> Phosphatidate. Phosphatidate + CoA <=> 1-Acyl-sn-glycerol 3-phosphate + Acyl-CoA (R02241, EC 2.3.1.51). Catalysed by 1-acyl-sn-glycerol-3-phosphate acyltransferase: H5J24_19165.
alpha-Carotene <=> Zeinoxanthin. alpha-Carotene + 2 Reduced ferredoxin + H+ + Oxygen <=> Zeinoxanthin + 2 Oxidized ferredoxin + H2O (R07530, EC 1.14.15.24). Catalysed by beta-carotene 3-hydroxylase: H5J24_07355.
Canthaxanthin <=> Phoenicoxanthin. Canthaxanthin + 2 Reduced ferredoxin + H+ + Oxygen <=> Phoenicoxanthin + 2 Oxidized ferredoxin + H2O (R07568, EC 1.14.15.24). Catalysed by beta-carotene 3-hydroxylase: H5J24_07355.
Phoenicoxanthin <=> Astaxanthin. Phoenicoxanthin + 2 Reduced ferredoxin + H+ + Oxygen <=> Astaxanthin + 2 Oxidized ferredoxin + H2O (R07572, EC 1.14.15.24). Catalysed by beta-carotene 3-hydroxylase: H5J24_07355.
3-Phospho-D-glycerate <=> 3-Phosphonooxypyruvate. 3-Phospho-D-glycerate + NAD+ <=> 3-Phosphonooxypyruvate + NADH + H+ (R01513, EC 1.1.1.95). Catalysed by D-3-phosphoglycerate dehydrogenase / 2-oxoglutarate reductase: H5J24_03710, H5J24_11465, H5J24_24265.
Prephenate <=> 3-(4-Hydroxyphenyl)pyruvate. Prephenate + NAD+ <=> 3-(4-Hydroxyphenyl)pyruvate + CO2 + NADH + H+ (R01728, EC 1.3.1.12). Catalysed by prephenate dehydrogenase: H5J24_14885.
Succinate semialdehyde <=> Succinate. Succinate semialdehyde + NAD+ + H2O <=> Succinate + NADH + H+ (R00713, EC 1.2.1.16). Catalysed by succinate-semialdehyde dehydrogenase / glutarate-semialdehyde dehydrogenase: H5J24_00860.
Succinate semialdehyde <=> Succinate. Succinate semialdehyde + NADP+ + H2O <=> Succinate + NADPH + H+ (R00714, EC 1.2.1.16, 1.2.1.79). Catalysed by succinate-semialdehyde dehydrogenase / glutarate-semialdehyde dehydrogenase: H5J24_00860.
alpha-D-Glucose 6-phosphate <=> D-Glucose 1-phosphate. D-Glucose 1-phosphate <=> alpha-D-Glucose 6-phosphate (R00959, EC 5.4.2.2). Catalysed by phosphoglucomutase: H5J24_08795.
L-Arogenate <=> L-Phenylalanine. L-Arogenate <=> L-Phenylalanine + H2O + CO2 (R00691, EC 4.2.1.51). Catalysed by prephenate dehydratase: pheA.
L-Glutamate 5-semialdehyde <=> L-Glutamate. L-Glutamate 5-semialdehyde + NADP+ + H2O <=> L-Glutamate + NADPH + H+ (R13148, EC 1.2.1.88). Catalysed by 1-pyrroline-5-carboxylate dehydrogenase: pruA (H5J24_05005).
Hexadecanoic acid <=> Palmitoyl-CoA. ATP + Hexadecanoic acid + CoA <=> AMP + Palmitoyl-CoA + Diphosphate (R01280, EC 6.2.1.3). Catalysed by long-chain-fatty-acid---CoA ligase: H5J24_14455.
